Thiamine metabolism in Parageobacillus toebii
Subsystem of Parageobacillus_toebii_MAG_02__testmultiplegenomes_RAST_fbamodel_SEED_model (TheMEMOLab/SalmonMicrobialGenomeAtlas_SMGA), a genome-scale metabolic model of Parageobacillus toebii. It holds 10 reactions and 10 genes.
The model file names no subsystems; reactions are grouped by the subsystem or pathway that their identifiers have in BiGG, VMH, KEGG or MetaCyc, so a group may be only a fragment of its pathway.

1. ATP thiamine diphosphotransferase (rxn00440_c0), EC 2.7.6.2
   ATP + Thiamin → AMP + TPP + H+  (cytosol_0)
   Genes: Parageobacillus_toebii_MAG_02__testmultiplegenomes.RAST.CDS.1223

2. Thiamin hydrolase (rxn01537_c0), EC 3.5.99.2
   H2O + Thiamin → H+ + Toxopyrimidine + 4-Methyl-5--2-hydroxyethyl-thiazole  (cytosol_0)
   Genes: Parageobacillus_toebii_MAG_02__testmultiplegenomes.RAST.CDS.3352 or Parageobacillus_toebii_MAG_02__testmultiplegenomes.RAST.CDS.350

3. ATP:4-amino-5-hydroxymethyl-2-methylpyrimidine 5-phosphotransferase (rxn02484_c0), EC 2.7.1.49
   ATP + Toxopyrimidine → ADP + H+ + 4-Amino-5-phosphomethyl-2-methylpyrimidine  (cytosol_0)
   Genes: Parageobacillus_toebii_MAG_02__testmultiplegenomes.RAST.CDS.3078 or Parageobacillus_toebii_MAG_02__testmultiplegenomes.RAST.CDS.3078

4. ATP:4-amino-2-methyl-5-phosphomethylpyrimidine phosphotransferase (rxn03108_c0), EC 2.7.4.7
   ATP + H+ + 4-Amino-5-phosphomethyl-2-methylpyrimidine → ADP + 4-Amino-2-methyl-5-diphosphomethylpyrimidine  (cytosol_0)
   Genes: Parageobacillus_toebii_MAG_02__testmultiplegenomes.RAST.CDS.3078

5. 2 methyl 4 amino 5 hydroxymethylpyrimidine diphosphate 4 methyl 5 2 phosphoethyl thiazole 2 methyl 4 aminopyridine 5 methenyltransferase (rxn02305_c0), EC 2.5.1.3
   4-Methyl-5--2-phosphoethyl-thiazole + 4-Amino-2-methyl-5-diphosphomethylpyrimidine → PPi + Thiamine phosphate  (cytosol_0)
   Genes: Parageobacillus_toebii_MAG_02__testmultiplegenomes.RAST.CDS.3079 or Parageobacillus_toebii_MAG_02__testmultiplegenomes.RAST.CDS.418

6. thiamine phosphate diphosphorylase (rxn23042_c0), EC 2.5.1.3
   2 H+ + 4-Amino-2-methyl-5-diphosphomethylpyrimidine + 2-(2-Carboxy-4-methylthiazol-5-yl)ethyl phosphate → CO2 + PPi + Thiamine phosphate  (cytosol_0)
   Genes: Parageobacillus_toebii_MAG_02__testmultiplegenomes.RAST.CDS.3079 or Parageobacillus_toebii_MAG_02__testmultiplegenomes.RAST.CDS.418

7. thiC gene name (rxn20643_c0), EC 4.1.99.17
   S-Adenosyl-L-methionine + AIR ⇌ Formate + L-Methionine + H+ + CO + 4-Amino-5-phosphomethyl-2-methylpyrimidine + 5'-Deoxyadenosine  (cytosol_0)
   Genes: Parageobacillus_toebii_MAG_02__testmultiplegenomes.RAST.CDS.405

8. ATP:4-methyl-5-(2-hydroxyethyl)-thiazole 2-phosphotransferase (rxn03075_c0), EC 2.7.1.50
   ATP + 4-Methyl-5--2-hydroxyethyl-thiazole → ADP + H+ + 4-Methyl-5--2-phosphoethyl-thiazole  (cytosol_0)
   Genes: Parageobacillus_toebii_MAG_02__testmultiplegenomes.RAST.CDS.3077

9. 1-Deoxy-D-xylulose-5-phosphate pyruvate-lyase (carboxylating) (rxn03909_c0), EC 2.2.1.7
   Pyruvate + H+ + Glyceraldehyde3-phosphate → CO2 + 1-deoxy-D-xylulose5-phosphate  (cytosol_0)
   Genes: Parageobacillus_toebii_MAG_02__testmultiplegenomes.RAST.CDS.1892

10. glycine oxidase (rxn23045_c0), EC 1.4.3.19
   O2 + Glycine → H2O2 + Iminoglycine  (cytosol_0)
   Genes: Parageobacillus_toebii_MAG_02__testmultiplegenomes.RAST.CDS.417